Rectum.out.p_ctg.gfa.seq.fa.len.circular.fa.122 (ParkinsonLab/ChickenGIT_modeling): fatty acid elongation -- saturated
Organism: an organism or community that the file does not name
50 reactions and 6 genes.

1. Dodecanoyl-[acyl-carrier protein]:malonyl-CoA C-acyltransferase(decarboxylating, oxoacyl- and enoyl-reducing), EC 2.3.1.85, 2.3.1.86
   H+ + NADH + (2E)-Dodecenoyl-[acp] → NAD + Dodecanoyl-ACP  (cytosol)
   Genes: Rectum_out_p_ctg_gfa_seq_fa_len_circular_1064524_1063010 or Rectum_out_p_ctg_gfa_seq_fa_len_circular_327623_328285 or Rectum_out_p_ctg_gfa_seq_fa_len_circular_334841_335593

2. dodecanoyl-[acyl-carrier-protein]:malonyl-[acyl-carrier-protein] C-acyltransferase (decarboxylating), EC 2.3.1.179, 2.3.1.41
   H+ + Dodecanoyl-ACP + Malonyl-acyl-carrierprotein- → CO2 + 3-oxotetradecanoyl-acp + ACP  (cytosol)
   Genes: Rectum_out_p_ctg_gfa_seq_fa_len_circular_1064524_1063010 or Rectum_out_p_ctg_gfa_seq_fa_len_circular_325554_326378 or Rectum_out_p_ctg_gfa_seq_fa_len_circular_327623_328285 or Rectum_out_p_ctg_gfa_seq_fa_len_circular_328509_329732

3. (3R)-3-Hydroxybutanoyl-[acyl-carrier-protein] hydro-lyase, EC 4.2.1.59, 4.2.1.58, 4.2.1.60, 4.2.1.61
   (R)-3-Hydroxybutanoyl-[acyl-carrier protein] → H2O + But-2-enoyl-[acyl-carrier protein]  (cytosol)

4. Butyryl-[acyl-carrier protein]:malonyl-CoA C-acyltransferase(decarboxylating, oxoacyl- and enoyl-reducing), EC 2.3.1.85, 2.3.1.86
   H+ + NADH + But-2-enoyl-[acyl-carrier protein] → NAD + Butyryl-ACP  (cytosol)
   Genes: Rectum_out_p_ctg_gfa_seq_fa_len_circular_1064524_1063010 or Rectum_out_p_ctg_gfa_seq_fa_len_circular_327623_328285 or Rectum_out_p_ctg_gfa_seq_fa_len_circular_334841_335593

5. butyryl-[acyl-carrier protein]:malonyl-[acyl-carrier-protein] C-acyltransferase (decarboxylating), EC 2.3.1.179, 2.3.1.41
   H+ + Butyryl-ACP + Malonyl-acyl-carrierprotein- → CO2 + 3-Oxohexanoyl-[acp] + ACP  (cytosol)
   Genes: Rectum_out_p_ctg_gfa_seq_fa_len_circular_1064524_1063010 or Rectum_out_p_ctg_gfa_seq_fa_len_circular_325554_326378 or Rectum_out_p_ctg_gfa_seq_fa_len_circular_327623_328285 or Rectum_out_p_ctg_gfa_seq_fa_len_circular_328509_329732

6. 3-hydroxyacyl-[acyl-carrier-protein] dehydratase (n-C4:0), EC 4.2.1.59, 4.2.1.58, 4.2.1.60, 4.2.1.61
   (R)-3-Hydroxyacyl-[acyl-carrier protein] ⇌ H2O + But-2-enoyl-[acyl-carrier protein]  (cytosol)

7. (3R)-3-Hydroxybutanoyl-[acyl-carrier-protein] hydro-lyase, EC 2.3.1.85, 2.3.1.86
   D-3-Hydroxyhexanoyl-[acp] ⇌ H2O + (2E)-Hexenoyl-[acp]  (cytosol)
   Genes: Rectum_out_p_ctg_gfa_seq_fa_len_circular_1064524_1063010 or Rectum_out_p_ctg_gfa_seq_fa_len_circular_327623_328285

8. Hexanoyl-[acyl-carrier protein]:malonyl-CoA C-acyltransferase(decarboxylating, oxoacyl- and enoyl-reducing), EC 2.3.1.85, 2.3.1.86
   H+ + NADH + (2E)-Hexenoyl-[acp] → NAD + Hexanoyl-ACP  (cytosol)
   Genes: Rectum_out_p_ctg_gfa_seq_fa_len_circular_1064524_1063010 or Rectum_out_p_ctg_gfa_seq_fa_len_circular_327623_328285 or Rectum_out_p_ctg_gfa_seq_fa_len_circular_334841_335593

9. hexanoyl-[acyl-carrier protein]:malonyl-[acyl-carrier-protein] C-acyltransferase (decarboxylating), EC 2.3.1.179, 2.3.1.41
   H+ + Hexanoyl-ACP + Malonyl-acyl-carrierprotein- → CO2 + 3-oxooctanoyl-acp + ACP  (cytosol)
   Genes: Rectum_out_p_ctg_gfa_seq_fa_len_circular_1064524_1063010 or Rectum_out_p_ctg_gfa_seq_fa_len_circular_325554_326378 or Rectum_out_p_ctg_gfa_seq_fa_len_circular_327623_328285 or Rectum_out_p_ctg_gfa_seq_fa_len_circular_328509_329732

10. Hexanoyl-[acyl-carrier protein]:oxoacyl- and enoyl-reducing and thioester-hydrolysing), EC 2.3.1.86, 2.3.1.85
   H+ + NADPH + (2E)-Hexenoyl-[acp] → NADP + Hexanoyl-ACP  (cytosol)
   Genes: Rectum_out_p_ctg_gfa_seq_fa_len_circular_327623_328285 or Rectum_out_p_ctg_gfa_seq_fa_len_circular_334844_335593

11. (3R)-3-Hydroxypalmitoyl-[acyl-carrier-protein] hydro-lyase, EC 2.3.1.85, 2.3.1.86
   R-3-hydroxypalmitoyl-acyl-carrierprotein- ⇌ H2O + (2E)-Hexadecenoyl-[acp]  (cytosol)
   Genes: Rectum_out_p_ctg_gfa_seq_fa_len_circular_1064524_1063010 or Rectum_out_p_ctg_gfa_seq_fa_len_circular_327623_328285

12. Hexadecanoyl-[acyl-carrier protein]:malonyl-CoA C-acyltransferase(decarboxylating, oxoacyl- and enoyl-reducing), EC 2.3.1.85, 2.3.1.86
   H+ + NADH + (2E)-Hexadecenoyl-[acp] → NAD + hexadecanoyl-acp  (cytosol)
   Genes: Rectum_out_p_ctg_gfa_seq_fa_len_circular_1064524_1063010 or Rectum_out_p_ctg_gfa_seq_fa_len_circular_327623_328285 or Rectum_out_p_ctg_gfa_seq_fa_len_circular_334841_335593

13. trans hexadecenoyl-[acp] reductase, EC 1.3.1.9
   H+ + NADH + (2E)-Hexadecenoyl-[acp] → NAD + Palmitoyl-ACP  (cytosol)
   Genes: Rectum_out_p_ctg_gfa_seq_fa_len_circular_334841_335593

14. 3-oxoacyl-[acyl-carrier-protein] synthase (n-C18:0), EC 2.3.1.179, 2.3.1.41
   H+ + Malonyl-acyl-carrierprotein- + Palmitoyl-ACP → CO2 + ACP + 3-Oxooctadecanoyl-[acyl-carrier protein]  (cytosol)
   Genes: Rectum_out_p_ctg_gfa_seq_fa_len_circular_328509_329732

15. trans hexadecenoyl-[acp] reductase (NADPH, B-specific), EC 1.3.1.10, 1.3.1.104, 1.3.1.39
   H+ + NADPH + (2E)-Hexadecenoyl-[acp] ⇌ NADP + Palmitoyl-ACP  (cytosol)
   Genes: Rectum_out_p_ctg_gfa_seq_fa_len_circular_334844_335593

16. (3R)-3-Hydroxybutanoyl-[acyl-carrier-protein] hydro-lyase, EC 2.3.1.85, 2.3.1.86
   (R)-3-Hydroxydecanoyl-[acyl-carrier protein] ⇌ H2O + (2E)-Decenoyl-[acp]  (cytosol)
   Genes: Rectum_out_p_ctg_gfa_seq_fa_len_circular_1064524_1063010 or Rectum_out_p_ctg_gfa_seq_fa_len_circular_327623_328285

17. Decanoyl-[acyl-carrier protein]:malonyl-CoA C-acyltransferase(decarboxylating, oxoacyl- and enoyl-reducing), EC 2.3.1.85, 2.3.1.86
   H+ + NADH + (2E)-Decenoyl-[acp] → NAD + Decanoyl-ACP  (cytosol)
   Genes: Rectum_out_p_ctg_gfa_seq_fa_len_circular_1064524_1063010 or Rectum_out_p_ctg_gfa_seq_fa_len_circular_327623_328285 or Rectum_out_p_ctg_gfa_seq_fa_len_circular_334841_335593

18. Decanoyl-[acyl-carrier protein]:malonyl-[acyl-carrier-protein] C-acyltransferase (decarboxylating), EC 2.3.1.179, 2.3.1.41
   H+ + Decanoyl-ACP + Malonyl-acyl-carrierprotein- → CO2 + 3-oxododecanoyl-acp + ACP  (cytosol)
   Genes: Rectum_out_p_ctg_gfa_seq_fa_len_circular_1064524_1063010 or Rectum_out_p_ctg_gfa_seq_fa_len_circular_325554_326378 or Rectum_out_p_ctg_gfa_seq_fa_len_circular_327623_328285 or Rectum_out_p_ctg_gfa_seq_fa_len_circular_328509_329732

19. (3R)-3-Hydroxybutanoyl-[acyl-carrier-protein] hydro-lyase, EC 2.3.1.85, 2.3.1.86
   (R)-3-Hydroxyoctanoyl-[acyl-carrier protein] → H2O + (2E)-Octenoyl-[acp]  (cytosol)
   Genes: Rectum_out_p_ctg_gfa_seq_fa_len_circular_1064524_1063010 or Rectum_out_p_ctg_gfa_seq_fa_len_circular_327623_328285

20. Octanoyl-[acyl-carrier protein]:malonyl-CoA C-acyltransferase(decarboxylating, oxoacyl- and enoyl-reducing), EC 2.3.1.85, 2.3.1.86
   H+ + NADH + (2E)-Octenoyl-[acp] → NAD + Octanoyl-ACP  (cytosol)
   Genes: Rectum_out_p_ctg_gfa_seq_fa_len_circular_1064524_1063010 or Rectum_out_p_ctg_gfa_seq_fa_len_circular_327623_328285 or Rectum_out_p_ctg_gfa_seq_fa_len_circular_334841_335593

21. Octanoyl-[acyl-carrier protein]:malonyl-[acyl-carrier-protein] C-acyltransferase (decarboxylating), EC 2.3.1.179, 2.3.1.41
   H+ + Octanoyl-ACP + Malonyl-acyl-carrierprotein- → CO2 + 3-oxodecanoyl-acp + ACP  (cytosol)
   Genes: Rectum_out_p_ctg_gfa_seq_fa_len_circular_1064524_1063010 or Rectum_out_p_ctg_gfa_seq_fa_len_circular_325554_326378 or Rectum_out_p_ctg_gfa_seq_fa_len_circular_327623_328285 or Rectum_out_p_ctg_gfa_seq_fa_len_circular_328509_329732

22. Octanoyl-[acyl-carrier protein]:malonyl-CoA C-acyltransferase(decarboxylating, oxoacyl- and enoyl-reducing and thioester-hydrolysing), EC 2.3.1.86, 2.3.1.85
   H+ + NADPH + (2E)-Octenoyl-[acp] → NADP + Octanoyl-ACP  (cytosol)
   Genes: Rectum_out_p_ctg_gfa_seq_fa_len_circular_327623_328285 or Rectum_out_p_ctg_gfa_seq_fa_len_circular_334844_335593

23. (3R)-3-Hydroxypalmitoyl-[acyl-carrier-protein] hydro-lyase, EC 2.3.1.85, 2.3.1.86
   HMA ⇌ H2O + (2E)-Tetradecenoyl-[acp]  (cytosol)
   Genes: Rectum_out_p_ctg_gfa_seq_fa_len_circular_1064524_1063010 or Rectum_out_p_ctg_gfa_seq_fa_len_circular_327623_328285

24. Tetradecanoyl-[acyl-carrier protein]:malonyl-CoA C-acyltransferase(decarboxylating, oxoacyl- and enoyl-reducing), EC 2.3.1.85, 2.3.1.86
   H+ + NADH + (2E)-Tetradecenoyl-[acp] → NAD + Myristoyl-ACP  (cytosol)
   Genes: Rectum_out_p_ctg_gfa_seq_fa_len_circular_1064524_1063010 or Rectum_out_p_ctg_gfa_seq_fa_len_circular_327623_328285 or Rectum_out_p_ctg_gfa_seq_fa_len_circular_334841_335593

25. Tetradecanoyl-[acyl-carrier protein]:malonyl-[acyl-carrier-protein] C-acyltransferase (decarboxylating), EC 2.3.1.179, 2.3.1.41
   H+ + Myristoyl-ACP + Malonyl-acyl-carrierprotein- → CO2 + 3-oxohexadecanoyl-acp + ACP  (cytosol)
   Genes: Rectum_out_p_ctg_gfa_seq_fa_len_circular_1064524_1063010 or Rectum_out_p_ctg_gfa_seq_fa_len_circular_325554_326378 or Rectum_out_p_ctg_gfa_seq_fa_len_circular_327623_328285 or Rectum_out_p_ctg_gfa_seq_fa_len_circular_328509_329732

26. Dodecanoyl-[acyl-carrier protein]: malonyl-CoA C-acyltransferase(decarboxylating, oxoacyl- and enoyl-reducing and thioester-hydrolysing), EC 2.3.1.86, 2.3.1.85
   H+ + NADPH + (2E)-Dodecenoyl-[acp] → NADP + Dodecanoyl-ACP  (cytosol)
   Genes: Rectum_out_p_ctg_gfa_seq_fa_len_circular_327623_328285 or Rectum_out_p_ctg_gfa_seq_fa_len_circular_334844_335593

27. acyl-[acyl-carrier-protein]:NAD+ oxidoreductase, EC 1.3.1.9
   H+ + NADH + trans-2,3-Dehydroacyl-[acyl-carrier protein] → NAD + Acyl-[acyl-carrier protein]  (cytosol)
   Genes: Rectum_out_p_ctg_gfa_seq_fa_len_circular_334841_335593

28. Acyl-[acyl-carrier protein]:NADP+ oxidoreductase (A-specific), EC 1.3.1.10, 1.3.1.104, 1.3.1.39
   H+ + NADPH + trans-2,3-Dehydroacyl-[acyl-carrier protein] → NADP + Acyl-[acyl-carrier protein]  (cytosol)
   Genes: Rectum_out_p_ctg_gfa_seq_fa_len_circular_334844_335593

29. (3R)-3-Hydroxypalmitoyl-[acyl-carrier protein] hydro-lyase, EC 4.2.1.59, 4.2.1.58, 4.2.1.60, 4.2.1.61
   R-3-hydroxypalmitoyl-acyl-carrierprotein- ⇌ H2O + 2-Hexadecenoyl-[acyl-carrier protein]  (cytosol)

30. rxn07579, EC 1.3.1.9
   H+ + NADH + (2E)-Octadecenoyl-[acp] → NAD + Stearoyl-[acyl-carrier protein]  (cytosol)
   Genes: Rectum_out_p_ctg_gfa_seq_fa_len_circular_334841_335593

31. 3-hydroxyacyl-[acyl-carrier-protein] dehydratase (n-C12:1), EC 4.2.1.59, 4.2.1.58, 4.2.1.60, 4.2.1.61
   (R)-3-hydroxy-cis-dodec-5-enoyl-[acyl-carrier protein] → H2O + trans-3-cis-5-dodecenoyl-[acyl-carrier protein]  (cytosol)

32. enoyl-[acyl-carrier-protein] reductase (NADH) (n-C12:1), EC 1.3.1.9
   H+ + NADH + trans-3-cis-5-dodecenoyl-[acyl-carrier protein] ⇌ NAD + cis-dodec-5-enoyl-[acyl-carrier protein]  (cytosol)
   Genes: Rectum_out_p_ctg_gfa_seq_fa_len_circular_334841_335593

33. 3-oxoacyl-[acyl-carrier-protein] synthase (n-C14:1), EC 2.3.1.179, 2.3.1.41
   H+ + Malonyl-acyl-carrierprotein- + cis-dodec-5-enoyl-[acyl-carrier protein] → CO2 + ACP + 3-oxo-cis-myristol-7-eoyl-[acyl-carrier protein]  (cytosol)
   Genes: Rectum_out_p_ctg_gfa_seq_fa_len_circular_328509_329732

34. 3-hydroxyacyl-[acyl-carrier-protein] dehydratase (n-C14:1), EC 4.2.1.59, 4.2.1.58, 4.2.1.60, 4.2.1.61
   (R)-3-hydroxy-cis-myristol-7-eoyl-[acyl-carrier protein] → H2O + trans-3-cis-7-myristoleoyl-[acyl-carrier protein]  (cytosol)

35. enoyl-[acyl-carrier-protein] reductase (NADH) (n-C14:1), EC 1.3.1.9
   H+ + NADH + trans-3-cis-7-myristoleoyl-[acyl-carrier protein] ⇌ NAD + Tetradecenoyl-ACP  (cytosol)
   Genes: Rectum_out_p_ctg_gfa_seq_fa_len_circular_334841_335593

36. 3-oxoacyl-[acyl-carrier-protein] synthase (n-C16:1), EC 2.3.1.179, 2.3.1.41
   H+ + Malonyl-acyl-carrierprotein- + Tetradecenoyl-ACP → CO2 + ACP + 3-oxo-cis-palm-9-eoyl-[acyl-carrier protein]  (cytosol)
   Genes: Rectum_out_p_ctg_gfa_seq_fa_len_circular_328509_329732

37. 3-hydroxyacyl-[acyl-carrier-protein] dehydratase (n-C16:1), EC 4.2.1.59, 4.2.1.58, 4.2.1.60, 4.2.1.61
   (R)-3-hydroxy-cis-palm-9-eoyl-[acyl-carrier protein] → H2O + trans-3-cis-9-palmitoleoyl-[acyl-carrier protein]  (cytosol)

38. enoyl-[acyl-carrier-protein] reductase (NADH) (n-C16:1), EC 1.3.1.9
   H+ + NADH + trans-3-cis-9-palmitoleoyl-[acyl-carrier protein] ⇌ NAD + Hexadecenoyl-ACP  (cytosol)
   Genes: Rectum_out_p_ctg_gfa_seq_fa_len_circular_334841_335593

39. 3-oxoacyl-[acyl-carrier-protein] synthase (n-C18:1), EC 2.3.1.179, 2.3.1.41
   H+ + Malonyl-acyl-carrierprotein- + Hexadecenoyl-ACP → CO2 + ACP + 3-oxo-cis-vacc-11-enoyl-[acyl-carrier protein]  (cytosol)
   Genes: Rectum_out_p_ctg_gfa_seq_fa_len_circular_328509_329732

40. 3-hydroxyacyl-[acyl-carrier-protein] dehydratase (n-C18:0), EC 4.2.1.59, 4.2.1.58, 4.2.1.60, 4.2.1.61
   R-3-Hydroxyoctadecanoyl-acyl-carrierprotein- → H2O + trans-octadec-2-enoyl-[acyl-carrier protein]  (cytosol)

41. 3-hydroxyacyl-[acyl-carrier-protein] dehydratase (n-C18:1), EC 4.2.1.59, 4.2.1.58, 4.2.1.60, 4.2.1.61
   (R)-3-hydroxy-cis-vacc-11-enoyl-[acyl-carrier protein] → H2O + trans-3-cis-11-vacceoyl-[acyl-carrier protein]  (cytosol)

42. enoyl-[acyl-carrier-protein] reductase (NADH) (n-C18:1), EC 1.3.1.9
   H+ + NADH + trans-3-cis-11-vacceoyl-[acyl-carrier protein] ⇌ NAD + Octadecenoyl-ACP  (cytosol)
   Genes: Rectum_out_p_ctg_gfa_seq_fa_len_circular_334841_335593

43. 3-oxoacyl-[acyl-carrier-protein] synthase (n-C12:1), EC 2.3.1.179, 2.3.1.41
   H+ + Malonyl-acyl-carrierprotein- + cis-dec-3-enoyl-[acyl-carrier protein] → CO2 + ACP + 3-oxo-cis-dodec-5-enoyl-[acyl-carrier protein]  (cytosol)
   Genes: Rectum_out_p_ctg_gfa_seq_fa_len_circular_328509_329732

44. b-ketoacyl synthetase (Iso-C14:0), EC 2.3.1.179, 2.3.1.41
   12 H+ + 8 NADPH + 4 Malonyl-acyl-carrierprotein- + Iso-C6:0 ACP → 4 H2O + 8 NADP + 4 CO2 + 4 ACP + Iso-C14:0 ACP  (cytosol)
   Genes: Rectum_out_p_ctg_gfa_seq_fa_len_circular_328509_329732

45. b-ketoacyl synthetase (Iso-C15:0), EC 2.3.1.179, 2.3.1.41
   12 H+ + 8 NADPH + 4 Malonyl-acyl-carrierprotein- + Iso-C7:0 ACP → 4 H2O + 8 NADP + 4 CO2 + 4 ACP + iso-C15:0 ACP  (cytosol)
   Genes: Rectum_out_p_ctg_gfa_seq_fa_len_circular_328509_329732

46. b-ketoacyl synthetase (C15:0), EC 2.3.1.179, 2.3.1.41
   15 H+ + 10 NADPH + 5 Malonyl-acyl-carrierprotein- + Fatty Acid (n-C5:0 ACP) → 5 H2O + 10 NADP + 5 CO2 + 5 ACP + pentadecanoyl-ACP (n-C15:0ACP)  (cytosol)
   Genes: Rectum_out_p_ctg_gfa_seq_fa_len_circular_328509_329732

47. b-ketoacyl synthetase (Iso-C16:0), EC 2.3.1.179, 2.3.1.41
   15 H+ + 10 NADPH + 5 Malonyl-acyl-carrierprotein- + Iso-C6:0 ACP → 5 H2O + 10 NADP + 5 CO2 + 5 ACP + Iso-C16:0 ACP  (cytosol)
   Genes: Rectum_out_p_ctg_gfa_seq_fa_len_circular_328509_329732

48. b-ketoacyl synthetase (C17:0), EC 2.3.1.179, 2.3.1.41
   18 H+ + 12 NADPH + 6 Malonyl-acyl-carrierprotein- + Fatty Acid (n-C5:0 ACP) → 6 H2O + 12 NADP + 6 CO2 + 6 ACP + heptadecanoyl-ACP (n-C17:0ACP)  (cytosol)
   Genes: Rectum_out_p_ctg_gfa_seq_fa_len_circular_328509_329732

49. MALONYL-ACPDECARBOX-RXN, EC 2.3.1.179, 2.3.1.41
   H+ + Malonyl-acyl-carrierprotein- → CO2 + Acetyl-ACP  (cytosol)
   Genes: Rectum_out_p_ctg_gfa_seq_fa_len_circular_328509_329732

50. Acyl-[acyl-carrier-protein]:malonyl-[acyl-carrier-protein] C-acyltransferase (decarboxylating), EC 2.3.1.179, 2.3.1.41
   H+ + Malonyl-acyl-carrierprotein- + Acetyl-ACP → CO2 + Acetoacetyl-ACP + ACP  (cytosol)
   Genes: Rectum_out_p_ctg_gfa_seq_fa_len_circular_1064524_1063010 or Rectum_out_p_ctg_gfa_seq_fa_len_circular_325554_326378 or Rectum_out_p_ctg_gfa_seq_fa_len_circular_327623_328285 or Rectum_out_p_ctg_gfa_seq_fa_len_circular_328509_329732

Genes: Rectum_out_p_ctg_gfa_seq_fa_len_circular_1064524_1063010, Rectum_out_p_ctg_gfa_seq_fa_len_circular_327623_328285, Rectum_out_p_ctg_gfa_seq_fa_len_circular_334841_335593, Rectum_out_p_ctg_gfa_seq_fa_len_circular_325554_326378, Rectum_out_p_ctg_gfa_seq_fa_len_circular_328509_329732, Rectum_out_p_ctg_gfa_seq_fa_len_circular_334844_335593